Path2Models BMID000000141297: Chloroalkane and chloroalkene degradation
Organism: Escherichia coli O26:H11 (strain 11368 / EHEC)
5 reactions and 7 genes.
The model assigns no subsystems; reactions are grouped by the KEGG pathway of their KEGG reaction, so a group may be only a fragment of its pathway. Arrows are two-way because the pipeline did not curate directions.

1. trans-3-Chloro-2-propene-1-ol:NAD+ oxidoreductase, EC 1.1.1.1
   H(+) + NADH(2-) + trans-3-Chloroallyl aldehyde <=> 3-chloroprop-2-en-1-ol + NAD(+)  (intracellular)
   Genes: ECO26_0392 or ECO26_1752 or ECO26_2076 or ECO26_5012
   KEGG R05233

2. cis-3-chloro-2-propene-1-ol:NAD+ oxidoreductase, EC 1.1.1.1
   H(+) + NADH(2-) + cis-3-Chloroallyl aldehyde <=> cis-3-chloroprop-2-en-1-ol + NAD(+)  (intracellular)
   Genes: ECO26_0392 or ECO26_1752 or ECO26_2076 or ECO26_5012
   KEGG R05234

3. toluene dioxygenase, EC 1.14.12.11
   4 H(+) + 3 Cl(-) + glyoxylate + NAD(+) <=> H(+) + NADH(2-) + trichloroethene + H2O + dioxygen  (intracellular)
   Genes: ECO26_3587 or ECO26_3589
   KEGG R09151

4. toluene dioxygenase, EC 1.14.12.11
   5 H(+) + 2 formate + 3 Cl(-) + NAD(+) <=> H(+) + NADH(2-) + trichloroethene + 2 H2O + dioxygen  (intracellular)
   Genes: ECO26_3587 or ECO26_3589
   KEGG R09152

5. Chloroacetaldehyde:NAD+ oxidoreductase, EC 1.2.1.-, 1.2.1.3
   2 H(+) + NADH(2-) + chloroacetate <=> chloroacetaldehyde + H2O + NAD(+)  (intracellular)
   Genes: MetaCyc_GCY7_397_MONOMER
   KEGG R05286